bin55.fa_assembly.RAST.mdl (vicru93/Community-scale-metabolic-modelling-in-AD): Thiamine metabolism
Organism: an organism or community that the file does not name
8 reactions and 10 genes.
The model file names no subsystems; reactions are grouped by the subsystem or pathway that their identifiers have in BiGG, VMH, KEGG or MetaCyc, so a group may be only a fragment of its pathway.

1. ATP:4-amino-5-hydroxymethyl-2-methylpyrimidine 5-phosphotransferase (rxn02484_c0), EC 2.7.1.49
   ATP + Toxopyrimidine → ADP + H+ + 4-Amino-5-phosphomethyl-2-methylpyrimidine  (cytosol)
   Genes: bin55.fa_assembly.RAST.CDS.1887_mRNA and bin55.fa_assembly.RAST.CDS.1887
   Rhea 23097, 23099; KEGG R03471; MetaNetX MNXR100664

2. ATP:4-amino-2-methyl-5-phosphomethylpyrimidine phosphotransferase (rxn03108_c0), EC 2.7.4.7
   ATP + H+ + 4-Amino-5-phosphomethyl-2-methylpyrimidine → ADP + 4-Amino-2-methyl-5-diphosphomethylpyrimidine  (cytosol)
   Genes: bin55.fa_assembly.RAST.CDS.1887_mRNA and bin55.fa_assembly.RAST.CDS.1887
   Rhea 19894, 19896; KEGG R04509; MetaNetX MNXR103045

3. 2-methyl-4-amino-5-hydroxymethylpyrimidine-diphosphate:4-methyl-5-(2-phosphoethyl)-thiazole 2-methyl-4-aminopyridine-5-methenyltransferase (rxn02305_c0), EC 2.5.1.3
   4-Methyl-5--2-phosphoethyl-thiazole + 4-Amino-2-methyl-5-diphosphomethylpyrimidine → PPi + Thiamine phosphate  (cytosol)
   Genes: bin55.fa_assembly.RAST.CDS.1091 and bin55.fa_assembly.RAST.CDS.1091_mRNA
   Rhea 22331, 22329; KEGG R03223; MetaNetX MNXR104908

4. ATP:thiamin-phosphate phosphotransferase (rxn00438_c0), EC 2.7.4.16
   ATP + H+ + Thiamine phosphate → ADP + TPP  (cytosol)
   Genes: bin55.fa_assembly.RAST.CDS.2137_mRNA and bin55.fa_assembly.RAST.CDS.2137
   Rhea 15914, 15916; KEGG R00617; MetaNetX MNXR104907

5. thiamine-phosphate diphosphorylase (rxn23042_c0), EC 2.5.1.3
   2 H+ + 4-Amino-2-methyl-5-diphosphomethylpyrimidine + 2-(2-Carboxy-4-methylthiazol-5-yl)ethyl phosphate → CO2 + PPi + Thiamine phosphate  (cytosol)
   Genes: bin55.fa_assembly.RAST.CDS.1091 and bin55.fa_assembly.RAST.CDS.1091_mRNA
   Rhea 47851, 47849; KEGG R10712; MetaNetX MNXR114031

6. ATP:thiamine diphosphotransferase (rxn00440_c0), EC 2.7.6.2
   ATP + Thiamin → AMP + TPP + H+  (cytosol)
   Genes: bin55.fa_assembly.RAST.CDS.596_mRNA and bin55.fa_assembly.RAST.CDS.596
   Rhea 11579, 11577; KEGG R00619; MetaNetX MNXR138867, MNXR104886

7. thiC (gene name) (rxn20643_c0), EC 4.1.99.17
   S-Adenosyl-L-methionine + AIR → Formate + L-Methionine + H+ + CO + 4-Amino-5-phosphomethyl-2-methylpyrimidine + 5'-Deoxyadenosine  (cytosol)
   Genes: bin55.fa_assembly.RAST.CDS.792 and bin55.fa_assembly.RAST.CDS.792_mRNA
   KEGG R03472

8. 1-Deoxy-D-xylulose-5-phosphate pyruvate-lyase (carboxylating) (rxn03909_c0), EC 2.2.1.7
   Pyruvate + H+ + Glyceraldehyde3-phosphate → CO2 + 1-deoxy-D-xylulose5-phosphate  (cytosol)
   Rhea 12608, 12606; KEGG R05636; MetaNetX MNXR97831